Achromobacter xylosoxidans GCA_023703405.1 (cristalzucsd/Achromobacter_xylosoxidans): Alanine and Aspartate Metabolism
Organism: Achromobacter xylosoxidans
9 reactions and 8 genes.
The model file names no subsystems; reactions are grouped by the subsystem or pathway that their identifiers have in BiGG, VMH, KEGG or MetaCyc, so a group may be only a fragment of its pathway.

- L-Alanine ⇌ D-Alanine in the cytoplasm. Alanine racemase (EC 5.1.1.1), encoded by G_MCM2570949__46__1 [MCM2570949.1] or G_MCM2573431__46__1 [MCM2573431.1].
- H2O + D-Alanine + FAD → FADH2 + Ammonium + Pyruvate in the cytoplasm. D-Amino acid dehydrogenase (EC 1.4.99.1), encoded by G_MCM2571700__46__1 [MCM2571700.1].
- 2-Oxoglutarate + L-Alanine ⇌ L-Glutamate + Pyruvate in the cytoplasm. L-alanine transaminase (EC 2.6.1.2), encoded by G_MCM2571441__46__1 [MCM2571441.1].
- 2-Oxoglutarate + L-Aspartate ⇌ L-Glutamate + Oxaloacetate in the cytoplasm. Aspartate transaminase (EC 2.6.1.1), encoded by G_MCM2573264__46__1 [MCM2573264.1] or G_MCM2573264__46__1 [MCM2573264.1].
- H2O + L-Asparagine → Ammonium + L-Aspartate in the periplasm. L-asparaginase (EC 3.5.1.38, 3.5.5.4, 3.5.1.1), encoded by G_MCM2572962__46__1 [MCM2572962.1].
- H2O + L-Asparagine → L-Aspartate + Ammonium in the cytoplasm. L-asparaginase (EC 3.5.1.38, 3.5.5.4, 3.5.1.1), encoded by G_MCM2572962__46__1 [MCM2572962.1].
- L-Aspartate + Ammonium + ATP → H+ + Diphosphate + AMP + L-Asparagine in the cytoplasm. Asparagine synthetase (EC 6.3.1.1, 6.3.5.4), encoded by G_MCM2571605__46__1 [MCM2571605.1].
- L-Aspartate + ATP + L-Glutamine + H2O → H+ + Diphosphate + L-Glutamate + AMP + L-Asparagine in the cytoplasm. Asparagine synthase (glutamine-hydrolysing) (EC 6.3.5.4), encoded by G_MCM2571605__46__1 [MCM2571605.1].
- L-Aspartate → Ammonium + Fumarate in the cytoplasm. L-aspartase (EC 4.3.1.1), encoded by G_MCM2571214__46__1 [MCM2571214.1].